Lipopolysaccharide biosynthesis in Parabacteroides merdae
Subsystem of 46503.2312 (emmamglass/PATHGENN), a genome-scale metabolic model of Parabacteroides merdae. It holds 13 reactions and 19 genes.
The model file names no subsystems; reactions are grouped by the subsystem or pathway that their identifiers have in BiGG, VMH, KEGG or MetaCyc, so a group may be only a fragment of its pathway.
Identifiers like parc:CI960_04845 are KEGG genes, often of other species, which seem to stand in for this genome's matching genes.

reaction | equation | compartment | EC | gene rule | PMID
rxn32365_c: 2-Dehydro-3-deoxy-D-octonate-8-phosphate | Phosphoenolpyruvate + D-Arabinose5-phosphate + H2O → 3-Deoxy-D-manno-octulosonate8-phosphate + Phosphate | cytosol | 2.5.1.55, 4.1.2.16 | parc:CI960_04845 | -
rxn32076_c: 3-Deoxy-Manno-Octulosonate-8-Phosphatase | H2O + 3-Deoxy-D-manno-octulosonate8-phosphate → KDO + Phosphate | cytosol | 3.1.3.45 | mgel:G5B37_10200 or era:ERE_05920 or pdi:BDI_0168 | -
rxn02405_c: CTP:3-deoxy-D-manno-octulosonate cytidylyltransferase | CTP + KDO → CMP-KDO + PPi + H+ | cytosol | 2.7.7.38 | lyj:FKV23_08795 or parc:CI960_12390 | -
rxn03439_c: Cmp-3-Deoxy-D-Manno-Oct-2-Ulosonate:(Kdo)-Lipid Iva 3-Deoxy-D-Manno-Oct-2-Ulosonate Transferase | CMP-KDO + KDO-lipid IV(A) ⇌ kdo2-lipid iva + CMP + H+ | cytosol | 2.4.99.13 | hor:Hore_18890 or parc:CI960_17625 | -
rxn20026_c: LAUROYLACYLTRAN-RXN | kdo2-lipid iva + Dodecanoyl-ACP ⇌ Lauroyl-KDO2-lipid IV(A) + ACP | cytosol | 2.3.1.-, 2.3.1.241 | pdi:BDI_0047 | -
rxn06848_c: Endotoxin Synthesis (myristoyl transferase) | kdo2-lipid a + ACP ⇌ Lauroyl-KDO2-lipid IV(A) + Myristoyl-ACP | cytosol | 2.3.1.- | btrh:F543_17070 | -
rxn06723_c: (3R)-3-Hydroxymyristoyl-[Acyl-Carrier Protein]:Udp-3-O-[(3R)-3-Hydroxymyristoyl]-Alpha-D-Glucosamine N-Acetyltransferase | UDP-2,3-bis(3-hydroxytetradecanoyl)glucosamine + ACP ⇌ UDP-3-O-(beta-hydroxymyristoyl)-D-glucosamine + HMA | cytosol | 2.3.1.191 | parc:CI960_16955 | -
rxn31098_c: LpxC deacetylase | UDP-3-O-(beta-hydroxymyristoyl)-N-acetylglucosamine + H2O ⇌ Acetate + UDP-3-O-(beta-hydroxymyristoyl)-D-glucosamine | cytosol | 3.5.1.108 | bpo:BP951000_0642 or parc:CI960_16960 | -
rxn06729_c: (R)-3-Hydroxytetradecanoly-[Acyl-Carrier-Protein]:Udp-N-Acetyl-Glucosamine 3-O-(3-Hydroxytetradecanoyl)Transferase | UDP-N-acetylglucosamine + H+ + HMA ⇌ UDP-3-O-(beta-hydroxymyristoyl)-N-acetylglucosamine + ACP | cytosol | 2.3.1.129 | pdi:BDI_2106 or pdi:BDI_0384 | -
rxn03182_c: Cmp-3-Deoxy-D-Manno-Oct-2-Ulosonate:Lipid Iva 3-Deoxy-D-Manno-Oct-2-Ulosonate Transferase | Lipid IV(A) + CMP-KDO ⇌ KDO-lipid IV(A) + CMP + H+ | cytosol | 2.4.99.12 | hor:Hore_18890 or parc:CI960_17625 | -
rxn20046_c: Udp-2,3-Diacylglucosamine Pyrophosphatase | H2O + UDP-2,3-bis(3-hydroxytetradecanoyl)glucosamine → Lipid X + 2 H+ + UMP | cytosol | 3.6.1.54 | pdi:BDI_2591 | -
rxn03159_c: Udp-2,3-Bis(3-Hydroxytetradecanoyl)Glucosamine:2,3-Bis-(3-Hydroxytetradecanoyl)-Alpha-D-Glucosaminyl-1-Phosphate 2,3-Bis(3-Hydroxytetradecanoyl)-Glucosaminyltransferase | UDP-2,3-bis(3-hydroxytetradecanoyl)glucosamine + Lipid X ⇌ Lipid A disaccharide + UDP | cytosol | 2.4.1.182 | bacc:BRDCF_p905 or pdi:BDI_2636 | -
rxn27286_c: Lipid-A 4'-Kinase | ATP + Lipid A disaccharide ⇌ ADP + H+ + Lipid IV(A) | cytosol | 2.7.1.130 | parc:CI960_02970 | -